Benzoxazinoid biosynthesis in Bacillus cereus F837/76
Subsystem of Path2Models BMID000000140619, a genome-scale metabolic model of Bacillus cereus F837/76. It holds 1 reaction and 3 genes.
The model assigns no subsystems; reactions are grouped by the KEGG pathway of their KEGG reaction, so a group may be only a fragment of its pathway. Arrows are two-way because the pipeline did not curate directions.

- indole + D-glyceraldehyde 3-phosphate ⇌ (1S,2R)-1-C-(indol-3-yl)glycerol 3-phosphate(2-) in the intracellular. (1S,2R)-1-C-(indol-3-yl)glycerol 3-phosphate D-glyceraldehyde-3-phosphate-lyase (EC 4.1.2.8, 4.2.1.20), encoded by bcf_06235 or MetaCyc_GHGC_1246_MONOMER or MetaCyc_GHGC_1247_MONOMER.

Genes: bcf_06235, MetaCyc_GHGC_1246_MONOMER, MetaCyc_GHGC_1247_MONOMER